Biosynthesis of cofactors - Spirosoma endbachense (part 1 of 2)
KEGG pathway senf01240
Organism: Spirosoma endbachense (Prokaryotes > Bacteria > Bacteroidota > Spirosoma)
Projected from a reference pathway through KEGG orthologs, so not all of it need apply to this organism.
Class: Pathway map

## Heme biosynthesis, plants and bacteria, glutamate => heme (module M00121, complete in this genome)
Step 1: L-Glutamate => L-Glutamyl-tRNA(Glu). tRNA(Glu) + L-Glutamate + ATP <=> L-Glutamyl-tRNA(Glu) + Diphosphate + AMP (R05578, EC 6.1.1.17). Catalysed by glutamyl-tRNA synthetase: GJR95_38770.
Step 2: L-Glutamyl-tRNA(Glu) => (S)-4-Amino-5-oxopentanoate. L-Glutamyl-tRNA(Glu) + NADPH + H+ <=> (S)-4-Amino-5-oxopentanoate + tRNA(Glu) + NADP+ (R04109, EC 1.2.1.70). Catalysed by glutamyl-tRNA reductase: GJR95_29480.
Step 3: (S)-4-Amino-5-oxopentanoate => 5-Aminolevulinate. 5-Aminolevulinate <=> (S)-4-Amino-5-oxopentanoate (R02272, EC 5.4.3.8). Catalysed by glutamate-1-semialdehyde 2,1-aminomutase: GJR95_02480, hemL (GJR95_06280).
Step 4: 5-Aminolevulinate => Porphobilinogen. 2 5-Aminolevulinate <=> Porphobilinogen + 2 H2O (R00036, EC 4.2.1.24). Catalysed by porphobilinogen synthase: hemB (GJR95_10900).
Step 5: Porphobilinogen => Hydroxymethylbilane. 4 Porphobilinogen + H2O <=> Hydroxymethylbilane + 4 Ammonia (R00084, EC 2.5.1.61). Catalysed by hydroxymethylbilane synthase: hemC (GJR95_29885).
Step 6: Hydroxymethylbilane => Uroporphyrinogen III. Hydroxymethylbilane <=> Uroporphyrinogen III + H2O (R03165, EC 4.2.1.75). Catalysed by uroporphyrinogen-III synthase: GJR95_21490.
Step 7: Uroporphyrinogen III => Coproporphyrinogen III. Uroporphyrinogen III <=> Coproporphyrinogen III + 4 CO2 (R03197, EC 4.1.1.37). Catalysed by uroporphyrinogen decarboxylase: hemE (GJR95_39890).
Step 8: Coproporphyrinogen III => Protoporphyrinogen IX. Coproporphyrinogen III + Oxygen <=> Protoporphyrinogen IX + 2 CO2 + 2 H2O (R03220, EC 1.3.3.3). Catalysed by coproporphyrinogen III oxidase: hemF (GJR95_30875). Alternatively: Coproporphyrinogen III + 2 S-Adenosyl-L-methionine <=> Protoporphyrinogen IX + 2 CO2 + 2 L-Methionine + 2 5'-Deoxyadenosine (R06895, EC 1.3.98.3). Catalysed by oxygen-independent coproporphyrinogen III oxidase: hemN (GJR95_11315).
Step 9: Protoporphyrinogen IX => Protoporphyrin. Protoporphyrinogen IX + 3 Oxygen <=> Protoporphyrin + 3 Hydrogen peroxide (R03222, EC 1.3.3.4). Catalysed by protoporphyrinogen/coproporphyrinogen III oxidase: hemG (GJR95_04165).
Step 10: Protoporphyrin => Heme. Protoporphyrin + Fe2+ <=> Heme + 2 H+ (R00310, EC 4.98.1.1). Catalysed by protoporphyrin/coproporphyrin ferrochelatase: GJR95_00445.

## Tetrahydrofolate biosynthesis, GTP => THF (module M00126, complete in this genome)
Step 1: GTP => Formamidopyrimidine nucleoside triphosphate. GTP + H2O <=> Formamidopyrimidine nucleoside triphosphate (R00428, EC 3.5.4.16). Catalysed by GTP cyclohydrolase IA: folE (GJR95_07150).
Step 2: Formamidopyrimidine nucleoside triphosphate => 2,5-Diaminopyrimidine nucleoside triphosphate. Formamidopyrimidine nucleoside triphosphate + H2O <=> 2,5-Diaminopyrimidine nucleoside triphosphate + Formate (R05046, EC 3.5.4.16). Catalysed by GTP cyclohydrolase IA: folE.
Step 3: 2,5-Diaminopyrimidine nucleoside triphosphate <=> 2,5-Diamino-6-(5'-triphosphoryl-3',4'-trihydroxy-2'-oxopentyl)-amino-4-oxopyrimidine (R05048, EC 3.5.4.16). Catalysed by GTP cyclohydrolase IA: folE.
Step 4: 2,5-Diamino-6-(5'-triphosphoryl-3',4'-trihydroxy-2'-oxopentyl)-amino-4-oxopyrimidine => 7,8-Dihydroneopterin 3'-triphosphate. 7,8-Dihydroneopterin 3'-triphosphate + H2O <=> 2,5-Diamino-6-(5'-triphosphoryl-3',4'-trihydroxy-2'-oxopentyl)-amino-4-oxopyrimidine (R04639, EC 3.5.4.16). Catalysed by GTP cyclohydrolase IA: folE.
Step 5: 7,8-Dihydroneopterin 3'-triphosphate => Dihydroneopterin phosphate. Reaction R04638. No gene is listed for this step.
Step 6: Dihydroneopterin phosphate => 7,8-Dihydroneopterin. Reaction R04621. No gene is listed for this step.
Alternative to steps 5-6: 7,8-Dihydroneopterin 3'-triphosphate => 7,8-Dihydroneopterin. 7,8-Dihydroneopterin 3'-triphosphate + 3 H2O <=> 7,8-Dihydroneopterin + 3 Orthophosphate (R04620, EC 3.1.3.1). Catalysed by alkaline phosphatase: GJR95_16570; alkaline phosphatase D: GJR95_20645, GJR95_30565.
Step 7: 7,8-Dihydroneopterin => 6-(Hydroxymethyl)-7,8-dihydropterin. 7,8-Dihydroneopterin <=> Glycolaldehyde + 6-(Hydroxymethyl)-7,8-dihydropterin (R03504, EC 4.1.2.25). Catalysed by 7,8-dihydroneopterin aldolase/epimerase/oxygenase: folB (GJR95_04660).
Step 8: 6-(Hydroxymethyl)-7,8-dihydropterin => 6-Hydroxymethyl-7,8-dihydropterin diphosphate. ATP + 6-(Hydroxymethyl)-7,8-dihydropterin <=> AMP + 6-Hydroxymethyl-7,8-dihydropterin diphosphate (R03503, EC 2.7.6.3). Catalysed by 2-amino-4-hydroxy-6-hydroxymethyldihydropteridine diphosphokinase: folK (GJR95_38390).
Step 9: From the product of step 7: 6-(Hydroxymethyl)-7,8-dihydropterin => Dihydropteroate. 6-(Hydroxymethyl)-7,8-dihydropterin + 4-Aminobenzoate <=> Dihydropteroate + H2O (R03066, EC 2.5.1.15). Catalysed by dihydropteroate synthase: folP (GJR95_40680).
Step 10: From the product of step 8: 6-Hydroxymethyl-7,8-dihydropterin diphosphate => Dihydropteroate. 6-Hydroxymethyl-7,8-dihydropterin diphosphate + 4-Aminobenzoate <=> Diphosphate + Dihydropteroate (R03067, EC 2.5.1.15). Catalysed by dihydropteroate synthase: folP.
Step 11: Dihydropteroate => Dihydrofolate. ATP + Dihydropteroate + L-Glutamate <=> ADP + Orthophosphate + Dihydrofolate (R02237, EC 6.3.2.12, 6.3.2.17). Catalysed by dihydrofolate synthase / folylpolyglutamate synthase: GJR95_02105.
Step 12: Dihydrofolate <=> Tetrahydrofolate. Tetrahydrofolate + NAD+ <=> Dihydrofolate + NADH + H+ (R00936, EC 1.5.1.3). Catalysed by dihydrofolate reductase: GJR95_13675. Alternatively: Tetrahydrofolate + NADP+ <=> Dihydrofolate + NADPH + H+ (R00939, EC 1.5.1.3). Catalysed by dihydrofolate reductase: GJR95_13675.

## Pyrimidine ribonucleotide biosynthesis, UMP => UDP/UTP,CDP/CTP (module M00052, complete in this genome)
Step 1: UMP <=> UDP. ATP + UMP <=> ADP + UDP (R00158, EC 2.7.4.22). Catalysed by uridylate kinase: GJR95_23245.
Step 2: UDP <=> UTP. ATP + UDP <=> ADP + UTP (R00156, EC 2.7.4.6). Catalysed by nucleoside-diphosphate kinase: GJR95_28155.
Step 3: UTP => CTP. ATP + UTP + Ammonia <=> ADP + Orthophosphate + CTP (R00571, EC 6.3.4.2). Catalysed by CTP synthase: GJR95_06295. Alternatively: ATP + UTP + L-Glutamine + H2O <=> ADP + Orthophosphate + CTP + L-Glutamate (R00573, EC 6.3.4.2). Catalysed by CTP synthase: GJR95_06295.
Step 4: CTP <=> CDP. ATP + CDP <=> ADP + CTP (R00570, EC 2.7.4.6). Catalysed by nucleoside-diphosphate kinase: GJR95_28155.

## NAD biosynthesis, aspartate => quinolinate => NAD (module M00115, complete in this genome)
Step 1: L-Aspartate => Iminoaspartate. L-Aspartate + Oxygen <=> Iminoaspartate + Hydrogen peroxide (R00481, EC 1.4.3.16). Catalysed by L-aspartate oxidase: nadB (GJR95_25395).
Step 2: Iminoaspartate => Quinolinate. Quinolinate + 2 H2O + Orthophosphate <=> Iminoaspartate + Glycerone phosphate (R04292, EC 2.5.1.72). Catalysed by quinolinate synthase: nadA (GJR95_25390).
Step 3: Quinolinate => Nicotinate D-ribonucleotide. Nicotinate D-ribonucleotide + Diphosphate + CO2 <=> Quinolinate + 5-Phospho-alpha-D-ribose 1-diphosphate (R03348, EC 2.4.2.19). Catalysed by nicotinate-nucleotide pyrophosphorylase (carboxylating): nadC (GJR95_25605).
Step 4: Nicotinate D-ribonucleotide => Deamino-NAD+. ATP + Nicotinate D-ribonucleotide <=> Diphosphate + Deamino-NAD+ (R03005, EC 2.7.7.18). Catalysed by nicotinate-nucleotide adenylyltransferase: GJR95_29960.
Step 5: Deamino-NAD+ => NAD+. ATP + Deamino-NAD+ + L-Glutamine + H2O <=> AMP + Diphosphate + NAD+ + L-Glutamate (R00257, EC 6.3.5.1). Catalysed by NAD+ synthase (glutamine-hydrolysing): nadE (GJR95_00410).

## Pantothenate biosynthesis, valine/L-aspartate => pantothenate (module M00119, complete in this genome)
Step 1: L-Valine <=> 3-Methyl-2-oxobutanoic acid. L-Valine + 2-Oxoglutarate <=> 3-Methyl-2-oxobutanoic acid + L-Glutamate (R01214, EC 2.6.1.42). Catalysed by branched-chain amino acid aminotransferase: GJR95_03300, GJR95_30540, GJR95_34695.
Step 2: 3-Methyl-2-oxobutanoic acid => 2-Dehydropantoate. 5,10-Methylenetetrahydrofolate + 3-Methyl-2-oxobutanoic acid + H2O <=> Tetrahydrofolate + 2-Dehydropantoate (R01226, EC 2.1.2.11). Catalysed by 3-methyl-2-oxobutanoate hydroxymethyltransferase: panB (GJR95_26700).
Step 3: 2-Dehydropantoate => (R)-Pantoate. (R)-Pantoate + NADP+ <=> 2-Dehydropantoate + NADPH + H+ (R02472, EC 1.1.1.169). Catalysed by 2-dehydropantoate 2-reductase: GJR95_16105.
Step 4: New starting compound: L-Aspartate => beta-Alanine. L-Aspartate <=> beta-Alanine + CO2 (R00489, EC 4.1.1.11). Catalysed by aspartate 1-decarboxylase: GJR95_21315.
Step 5: (R)-Pantoate + beta-Alanine => Pantothenate. ATP + (R)-Pantoate + beta-Alanine <=> AMP + Diphosphate + Pantothenate (R02473, EC 6.3.2.1). Catalysed by pantoate--beta-alanine ligase: GJR95_33605.

## Coenzyme A biosynthesis, pantothenate => CoA (module M00120, complete in this genome)
Step 1: Pantothenate => D-4'-Phosphopantothenate. ATP + Pantothenate <=> ADP + D-4'-Phosphopantothenate (R03018, EC 2.7.1.33). Catalysed by type III pantothenate kinase: GJR95_06465, GJR95_09625.
Step 2: D-4'-Phosphopantothenate => (R)-4'-Phosphopantothenoyl-L-cysteine. CTP + D-4'-Phosphopantothenate + L-Cysteine <=> CMP + Diphosphate + (R)-4'-Phosphopantothenoyl-L-cysteine (R04231, EC 6.3.2.5). Catalysed by phosphopantothenoylcysteine decarboxylase / phosphopantothenate---cysteine ligase: coaBC (GJR95_06415), GJR95_34360.
Step 3: (R)-4'-Phosphopantothenoyl-L-cysteine => Pantetheine 4'-phosphate. (R)-4'-Phosphopantothenoyl-L-cysteine <=> Pantetheine 4'-phosphate + CO2 (R03269, EC 4.1.1.36). Catalysed by phosphopantothenoylcysteine decarboxylase / phosphopantothenate---cysteine ligase: coaBC, GJR95_34360.
Step 4: Pantetheine 4'-phosphate => Dephospho-CoA. ATP + Pantetheine 4'-phosphate <=> Diphosphate + Dephospho-CoA (R03035, EC 2.7.7.3). Catalysed by pantetheine-phosphate adenylyltransferase: coaD (GJR95_18175).
Step 5: Dephospho-CoA => CoA. ATP + Dephospho-CoA <=> ADP + CoA (R00130, EC 2.7.1.24). Catalysed by dephospho-CoA kinase: coaE (GJR95_29310).

## Biotin biosynthesis, pimeloyl-ACP/CoA => biotin (module M00123, complete in this genome)
Step 1: Pimeloyl-[acyl-carrier protein] => 8-Amino-7-oxononanoate. Pimeloyl-[acyl-carrier protein] + L-Alanine <=> 8-Amino-7-oxononanoate + Acyl-carrier protein + CO2 (R10124, EC 2.3.1.47). Catalysed by 8-amino-7-oxononanoate synthase: GJR95_03110, GJR95_27795.
Step 2: New starting compound: Pimeloyl-CoA => 8-Amino-7-oxononanoate. Pimeloyl-CoA + L-Alanine <=> 8-Amino-7-oxononanoate + CoA + CO2 (R03210, EC 2.3.1.47). Catalysed by 8-amino-7-oxononanoate synthase: GJR95_03110, GJR95_27795.
Step 3: 8-Amino-7-oxononanoate => 7,8-Diaminononanoate. S-Adenosyl-L-methionine + 8-Amino-7-oxononanoate <=> S-Adenosyl-4-methylthio-2-oxobutanoate + 7,8-Diaminononanoate (R03231, EC 2.6.1.62). Catalysed by adenosylmethionine---8-amino-7-oxononanoate aminotransferase: bioA (GJR95_27805).
Step 4: 7,8-Diaminononanoate => Dethiobiotin. ATP + 7,8-Diaminononanoate + CO2 <=> ADP + Orthophosphate + Dethiobiotin (R03182, EC 6.3.3.3). Catalysed by dethiobiotin synthetase: bioD (GJR95_27800).
Step 5: Dethiobiotin => Biotin. Dethiobiotin + Sulfur donor + 2 S-Adenosyl-L-methionine + 2 e- + 2 H+ <=> Biotin + 2 L-Methionine + 2 5'-Deoxyadenosine (R01078, EC 2.8.1.6). Catalysed by biotin synthase: bioB (GJR95_23035).

## Molybdenum cofactor biosynthesis, GTP => molybdenum cofactor (module M00880, complete in this genome)
Step 1: GTP => (8S)-3',8-Cyclo-7,8-dihydroguanosine 5'-triphosphate. GTP + S-Adenosyl-L-methionine + Reduced acceptor <=> (8S)-3',8-Cyclo-7,8-dihydroguanosine 5'-triphosphate + 5'-Deoxyadenosine + L-Methionine + Acceptor (R09394, EC 4.1.99.22). Catalysed by GTP 3',8-cyclase: moaA (GJR95_12910).
Step 2: (8S)-3',8-Cyclo-7,8-dihydroguanosine 5'-triphosphate => Precursor Z. (8S)-3',8-Cyclo-7,8-dihydroguanosine 5'-triphosphate + H2O <=> Precursor Z + Diphosphate (R11372, EC 4.6.1.17). Catalysed by cyclic pyranopterin monophosphate synthase: moaC (GJR95_33290).
Step 3: Precursor Z => Molybdopterin. Precursor Z + 2 Thiocarboxy-[sulfur-carrier protein] <=> Molybdopterin + 2 Sulfur-carrier protein (R09395, EC 2.8.1.12). Catalysed by molybdopterin synthase catalytic subunit: GJR95_13485.
Step 4: Molybdopterin => Adenylated molybdopterin. ATP + Molybdopterin <=> Diphosphate + Adenylated molybdopterin (R09726, EC 2.7.7.75). Catalysed by molybdopterin adenylyltransferase: GJR95_27850.
Step 5: Adenylated molybdopterin => Molybdoenzyme molybdenum cofactor. Adenylated molybdopterin + Molybdate <=> Molybdoenzyme molybdenum cofactor + AMP + H2O (R09735, EC 2.10.1.1). Catalysed by molybdopterin molybdotransferase: GJR95_33285.

## Adenine ribonucleotide biosynthesis, IMP => ADP,ATP (module M00049, complete in this genome)
Step 1: IMP => N6-(1,2-Dicarboxyethyl)-AMP. GTP + IMP + L-Aspartate <=> GDP + Orthophosphate + N6-(1,2-Dicarboxyethyl)-AMP (R01135, EC 6.3.4.4). Catalysed by adenylosuccinate synthase: GJR95_01320.
Step 2: N6-(1,2-Dicarboxyethyl)-AMP => AMP. N6-(1,2-Dicarboxyethyl)-AMP <=> Fumarate + AMP (R01083, EC 4.3.2.2). Catalysed by adenylosuccinate lyase: purB (GJR95_25270).
Step 3: AMP => ADP. ATP + AMP <=> 2 ADP (R00127, EC 2.7.4.3). Catalysed by adenylate kinase: GJR95_27030.
Step 4: ADP => ATP. ATP + NDP <=> ADP + Nucleoside triphosphate (R00331, EC 2.7.4.6). Catalysed by nucleoside-diphosphate kinase: GJR95_28155.

## Lipoic acid biosynthesis, plants and bacteria, octanoyl-ACP => dihydrolipoyl-E2/H (module M00881, complete in this genome)
Step 1: Octanoyl-[acp] => [Lipoyl-carrier protein E2]-N6-octanoyl-L-lysine. Octanoyl-[acp] + Lipoyl-carrier protein E2 <=> [Lipoyl-carrier protein E2]-N6-octanoyl-L-lysine + Acyl-carrier protein (R12427, EC 2.3.1.181). Catalysed by lipoyl(octanoyl) transferase: lipB (GJR95_28110).
Step 2: [Lipoyl-carrier protein E2]-N6-octanoyl-L-lysine => Enzyme N6-(dihydrolipoyl)lysine. [Lipoyl-carrier protein E2]-N6-octanoyl-L-lysine + [Fe-S] cluster scaffold protein carrying a [4Fe-4S]2+ cluster + 2 S-Adenosyl-L-methionine + 2 Reduced [2Fe-2S] ferredoxin + 8 H+ <=> Enzyme N6-(dihydrolipoyl)lysine + [Fe-S] cluster scaffold protein + 2 Hydrogen sulfide + 4 Fe2+ + 2 L-Methionine + 2 5'-Deoxyadenosine + 2 Oxidized [2Fe-2S] ferredoxin (R12423, EC 2.8.1.8). Catalysed by lipoyl synthase: lipA (GJR95_15860).
Step 3: From the substrate of step 1: Octanoyl-[acp] => [Glycine cleavage system H]-N6-octanoyl-L-lysine. Octanoyl-[acp] + Glycine cleavage system H <=> [Glycine cleavage system H]-N6-octanoyl-L-lysine + Acyl-carrier protein (R12428, EC 2.3.1.181). Catalysed by lipoyl(octanoyl) transferase: lipB.
Step 4: [Glycine cleavage system H]-N6-octanoyl-L-lysine => Dihydrolipoylprotein. [Glycine cleavage system H]-N6-octanoyl-L-lysine + [Fe-S] cluster scaffold protein carrying a [4Fe-4S]2+ cluster + 2 S-Adenosyl-L-methionine + 2 Reduced [2Fe-2S] ferredoxin + 8 H+ <=> Dihydrolipoylprotein + [Fe-S] cluster scaffold protein + 2 Hydrogen sulfide + 4 Fe2+ + 2 L-Methionine + 2 5'-Deoxyadenosine + 2 Oxidized [2Fe-2S] ferredoxin (R12424, EC 2.8.1.8). Catalysed by lipoyl synthase: lipA.

## Riboflavin biosynthesis, plants and bacteria, GTP => riboflavin/FMN/FAD (module M00125, partly present)
Step 1: GTP => 2,5-Diamino-6-(5-phospho-D-ribosylamino)pyrimidin-4(3H)-one. GTP + 4 H2O <=> Formate + 2,5-Diamino-6-(5-phospho-D-ribosylamino)pyrimidin-4(3H)-one + 2 Orthophosphate (R00425, EC 3.5.4.25). Catalysed by GTP cyclohydrolase II: ribA (GJR95_03775); 3,4-dihydroxy 2-butanone 4-phosphate synthase / GTP cyclohydrolase II: GJR95_38825.
Step 2: 2,5-Diamino-6-(5-phospho-D-ribosylamino)pyrimidin-4(3H)-one => 5-Amino-6-(5'-phosphoribosylamino)uracil. 2,5-Diamino-6-(5-phospho-D-ribosylamino)pyrimidin-4(3H)-one + H2O <=> 5-Amino-6-(5'-phosphoribosylamino)uracil + Ammonia (R03459, EC 3.5.4.26). Catalysed by diaminohydroxyphosphoribosylaminopyrimidine deaminase / 5-amino-6-(5-phosphoribosylamino)uracil reductase: ribD (GJR95_06680).
Step 3: 5-Amino-6-(5'-phosphoribosylamino)uracil => 5-Amino-6-(5'-phospho-D-ribitylamino)uracil. 5-Amino-6-(5'-phospho-D-ribitylamino)uracil + NADP+ <=> 5-Amino-6-(5'-phosphoribosylamino)uracil + NADPH + H+ (R03458, EC 1.1.1.193). Catalysed by diaminohydroxyphosphoribosylaminopyrimidine deaminase / 5-amino-6-(5-phosphoribosylamino)uracil reductase: ribD.
Step 4: 5-Amino-6-(5'-phospho-D-ribitylamino)uracil => 5-Amino-6-(1-D-ribitylamino)uracil. Reaction R07280. No gene is listed for this step.
Step 5: New starting compound: D-Ribulose 5-phosphate => L-3,4-Dihydroxybutan-2-one 4-phosphate. D-Ribulose 5-phosphate <=> L-3,4-Dihydroxybutan-2-one 4-phosphate + Formate (R07281, EC 4.1.99.12). Catalysed by 3,4-dihydroxy 2-butanone 4-phosphate synthase / GTP cyclohydrolase II: GJR95_38825.
Step 6: 5-Amino-6-(1-D-ribitylamino)uracil + L-3,4-Dihydroxybutan-2-one 4-phosphate => 6,7-Dimethyl-8-(D-ribityl)lumazine. 5-Amino-6-(1-D-ribitylamino)uracil + L-3,4-Dihydroxybutan-2-one 4-phosphate <=> 6,7-Dimethyl-8-(D-ribityl)lumazine + 2 H2O + Orthophosphate (R04457, EC 2.5.1.78). Catalysed by 6,7-dimethyl-8-ribityllumazine synthase: GJR95_30500.
Step 7: 6,7-Dimethyl-8-(D-ribityl)lumazine => Riboflavin. 2 6,7-Dimethyl-8-(D-ribityl)lumazine <=> Riboflavin + 5-Amino-6-(1-D-ribitylamino)uracil (R00066, EC 2.5.1.9). Catalysed by riboflavin synthase: GJR95_13365.
Step 8: Riboflavin => FMN. ATP + Riboflavin <=> ADP + FMN (R00549, EC 2.7.1.26). Catalysed by riboflavin kinase / FMN adenylyltransferase: GJR95_08220.
Step 9: FMN => FAD. ATP + FMN <=> Diphosphate + FAD (R00161, EC 2.7.7.2). Catalysed by riboflavin kinase / FMN adenylyltransferase: GJR95_08220.

## Pimeloyl-ACP biosynthesis, BioC-BioH pathway, malonyl-ACP => pimeloyl-ACP (module M00572, partly present)
Step 1: Malonyl-[acyl-carrier protein] => Malonyl-[acp] methyl ester. Reaction R09543. No gene is listed for this step.
Step 2: Malonyl-[acp] methyl ester => 3-Ketoglutaryl-[acp] methyl ester. Malonyl-[acp] methyl ester + Malonyl-[acyl-carrier protein] <=> 3-Ketoglutaryl-[acp] methyl ester + CO2 + Acyl-carrier protein (R10115, EC 2.3.1.179). Catalysed by 3-oxoacyl-[acyl-carrier-protein] synthase II: GJR95_14890, GJR95_14900, fabF (GJR95_25405), fabF (GJR95_35170).
Step 3: 3-Ketoglutaryl-[acp] methyl ester => 3-Hydroxyglutaryl-[acp] methyl ester. 3-Ketoglutaryl-[acp] methyl ester + NADPH + H+ <=> 3-Hydroxyglutaryl-[acp] methyl ester + NADP+ (R10116, EC 1.1.1.100). Catalysed by 3-oxoacyl-[acyl-carrier protein] reductase: GJR95_02670, GJR95_02675, GJR95_07415, GJR95_13845, GJR95_23550, fabG (GJR95_31580), GJR95_34170, GJR95_37995.
Step 4: 3-Hydroxyglutaryl-[acp] methyl ester => Enoylglutaryl-[acp] methyl ester. 3-Hydroxyglutaryl-[acp] methyl ester <=> Enoylglutaryl-[acp] methyl ester + H2O (R10117, EC 4.2.1.59). Catalysed by 3-hydroxyacyl-[acyl-carrier-protein] dehydratase: GJR95_14895.
Step 5: Enoylglutaryl-[acp] methyl ester => Glutaryl-[acp] methyl ester. Enoylglutaryl-[acp] methyl ester + NADPH + H+ <=> Glutaryl-[acp] methyl ester + NADP+ (R10118, EC 1.3.1.10). Catalysed by enoyl-[acyl-carrier protein] reductase I: GJR95_30560.
Step 6: Glutaryl-[acp] methyl ester => 3-Ketopimeloyl-[acp] methyl ester. Glutaryl-[acp] methyl ester + Malonyl-[acyl-carrier protein] <=> 3-Ketopimeloyl-[acp] methyl ester + CO2 + Acyl-carrier protein (R10119, EC 2.3.1.179). Catalysed by 3-oxoacyl-[acyl-carrier-protein] synthase II: GJR95_14890, GJR95_14900, fabF.
Step 7: 3-Ketopimeloyl-[acp] methyl ester => 3-Hydroxypimeloyl-[acp] methyl ester. 3-Ketopimeloyl-[acp] methyl ester + NADPH + H+ <=> 3-Hydroxypimeloyl-[acp] methyl ester + NADP+ (R10120, EC 1.1.1.100). Catalysed by 3-oxoacyl-[acyl-carrier protein] reductase: GJR95_02670, GJR95_02675, GJR95_07415, GJR95_13845, GJR95_23550, fabG, GJR95_34170, GJR95_37995.
Step 8: 3-Hydroxypimeloyl-[acp] methyl ester => Enoylpimeloyl-[acp] methyl ester. 3-Hydroxypimeloyl-[acp] methyl ester <=> Enoylpimeloyl-[acp] methyl ester + H2O (R10121, EC 4.2.1.59). Catalysed by 3-hydroxyacyl-[acyl-carrier-protein] dehydratase: GJR95_14895.
Step 9: Enoylpimeloyl-[acp] methyl ester => Pimeloyl-[acyl-carrier protein] methyl ester. Enoylpimeloyl-[acp] methyl ester + NADPH + H+ <=> Pimeloyl-[acyl-carrier protein] methyl ester + NADP+ (R10122, EC 1.3.1.10). Catalysed by enoyl-[acyl-carrier protein] reductase I: GJR95_30560.
Step 10: Pimeloyl-[acyl-carrier protein] methyl ester => Pimeloyl-[acyl-carrier protein]. Reaction R09725. No gene is listed for this step.

## Heme biosynthesis, bacteria, glutamyl-tRNA => coproporphyrin III => heme (module M00926, partly present)
Step 1: L-Glutamyl-tRNA(Glu) => (S)-4-Amino-5-oxopentanoate. Reaction R04109 (GJR95_29480), as in step 2 of module M00121.
Step 2: (S)-4-Amino-5-oxopentanoate => 5-Aminolevulinate. Reaction R02272 (GJR95_02480, hemL), as in step 3 of module M00121.
Step 3: 5-Aminolevulinate => Porphobilinogen. Reaction R00036 (hemB), as in step 4 of module M00121.
Step 4: Porphobilinogen => Hydroxymethylbilane. Reaction R00084 (hemC), as in step 5 of module M00121.
Step 5: Hydroxymethylbilane => Uroporphyrinogen III. Reaction R03165 (GJR95_21490), as in step 6 of module M00121.
Step 6: Uroporphyrinogen III => Coproporphyrinogen III. Reaction R03197 (hemE), as in step 7 of module M00121.
Step 7: Coproporphyrinogen III => Coproporphyrin III. Coproporphyrinogen III + 3 Oxygen <=> Coproporphyrin III + 3 Hydrogen peroxide (R04178, EC 1.3.3.15). Catalysed by protoporphyrinogen/coproporphyrinogen III oxidase: hemG.
Step 8: Coproporphyrin III => Fe-coproporphyrin III. Fe-coproporphyrin III + 2 H+ <=> Coproporphyrin III + Fe2+ (R11329, EC 4.99.1.9). Catalysed by protoporphyrin/coproporphyrin ferrochelatase: GJR95_00445.
Step 9: Fe-coproporphyrin III => Heme. Reaction R11522. No gene is listed for this step.

## Menaquinone biosynthesis, chorismate (+ polyprenyl-PP) => menaquinol (module M00116, partly present)
Step 1: Chorismate <=> Isochorismate. Reaction R01717. No gene is listed for this step.
Step 2: Isochorismate => 2-Succinyl-5-enolpyruvyl-6-hydroxy-3-cyclohexene-1-carboxylate. Isochorismate + 2-Oxoglutarate <=> 2-Succinyl-5-enolpyruvyl-6-hydroxy-3-cyclohexene-1-carboxylate + CO2 (R08165, EC 2.2.1.9). Catalysed by 2-succinyl-5-enolpyruvyl-6-hydroxy-3-cyclohexene-1-carboxylate synthase: menD (GJR95_02095).
Step 3: 2-Succinyl-5-enolpyruvyl-6-hydroxy-3-cyclohexene-1-carboxylate => (1R,6R)-6-Hydroxy-2-succinylcyclohexa-2,4-diene-1-carboxylate. Reaction R08166. No gene is listed for this step.
